# Lysine biosynthesis - Methylophilus sp. DW102
KEGG pathway medz00300
Organism: Methylophilus sp. DW102 (Prokaryotes > Bacteria > Betaproteobacteria > Methylophilus)
Derived from the reference map by orthology, which does not show that the pathway is active here.
Only part of this genome's gene assignments is listed here.
Class: Metabolism > Amino acid metabolism

Lysine biosynthesis, succinyl-DAP pathway, aspartate => lysine (module M00016, complete in this genome)
1. L-Aspartate => 4-Phospho-L-aspartate. ATP + L-Aspartate <=> ADP + 4-Phospho-L-aspartate (R00480, EC 2.7.2.4). Catalysed by aspartate kinase: MTDW_19510.
2. 4-Phospho-L-aspartate => L-Aspartate 4-semialdehyde. L-Aspartate 4-semialdehyde + Orthophosphate + NADP+ <=> 4-Phospho-L-aspartate + NADPH + H+ (R02291, EC 1.2.1.11). Catalysed by aspartate-semialdehyde dehydrogenase: asd (MTDW_13370).
3. L-Aspartate 4-semialdehyde => (2S,4S)-4-Hydroxy-2,3,4,5-tetrahydrodipicolinate. L-Aspartate 4-semialdehyde + Pyruvate <=> (2S,4S)-4-Hydroxy-2,3,4,5-tetrahydrodipicolinate + H2O (R10147, EC 4.3.3.7). Catalysed by 4-hydroxy-tetrahydrodipicolinate synthase: dapA (MTDW_22590).
4. (2S,4S)-4-Hydroxy-2,3,4,5-tetrahydrodipicolinate => 2,3,4,5-Tetrahydrodipicolinate. 2,3,4,5-Tetrahydrodipicolinate + NAD+ + H2O <=> (2S,4S)-4-Hydroxy-2,3,4,5-tetrahydrodipicolinate + NADH + H+ (R04198, EC 1.17.1.8). Catalysed by 4-hydroxy-tetrahydrodipicolinate reductase: dapB (MTDW_09530). Alternatively: 2,3,4,5-Tetrahydrodipicolinate + NADP+ + H2O <=> (2S,4S)-4-Hydroxy-2,3,4,5-tetrahydrodipicolinate + NADPH + H+ (R04199, EC 1.17.1.8). Catalysed by 4-hydroxy-tetrahydrodipicolinate reductase: dapB.
5. 2,3,4,5-Tetrahydrodipicolinate => N-Succinyl-2-L-amino-6-oxoheptanedioate. Succinyl-CoA + 2,3,4,5-Tetrahydrodipicolinate + H2O <=> CoA + N-Succinyl-2-L-amino-6-oxoheptanedioate (R04365, EC 2.3.1.117). Catalysed by 2,3,4,5-tetrahydropyridine-2,6-dicarboxylate N-succinyltransferase: dapD (MTDW_18970).
6. N-Succinyl-2-L-amino-6-oxoheptanedioate <=> N-Succinyl-LL-2,6-diaminoheptanedioate. N-Succinyl-LL-2,6-diaminoheptanedioate + 2-Oxoglutarate <=> N-Succinyl-2-L-amino-6-oxoheptanedioate + L-Glutamate (R04475, EC 2.6.1.17). Catalysed by acetylornithine/N-succinyldiaminopimelate aminotransferase: MTDW_13260; N-succinyldiaminopimelate aminotransferase: dapC (MTDW_13970).
7. N-Succinyl-LL-2,6-diaminoheptanedioate => LL-2,6-Diaminoheptanedioate. N-Succinyl-LL-2,6-diaminoheptanedioate + H2O <=> Succinate + LL-2,6-Diaminoheptanedioate (R02734, EC 3.5.1.18). Catalysed by succinyl-diaminopimelate desuccinylase: dapE (MTDW_19000).
8. LL-2,6-Diaminoheptanedioate <=> meso-2,6-Diaminoheptanedioate (R02735, EC 5.1.1.7). Catalysed by diaminopimelate epimerase: dapF (MTDW_24580).
9. meso-2,6-Diaminoheptanedioate => L-Lysine. meso-2,6-Diaminoheptanedioate <=> L-Lysine + CO2 (R00451, EC 4.1.1.20). Catalysed by diaminopimelate decarboxylase: lysA (MTDW_27310).

Further reactions
meso-2,6-Diaminoheptanedioate => UDP-N-acetylmuramoyl-L-alanyl-gamma-D-glutamyl-meso-2,6-diaminopimelate. ATP + UDP-N-acetylmuramoyl-L-alanyl-D-glutamate + meso-2,6-Diaminoheptanedioate <=> ADP + Orthophosphate + UDP-N-acetylmuramoyl-L-alanyl-gamma-D-glutamyl-meso-2,6-diaminopimelate (R02788, EC 6.3.2.13). Catalysed by UDP-N-acetylmuramoyl-L-alanyl-D-glutamate--2,6-diaminopimelate ligase: MTDW_03720.
UDP-N-acetylmuramoyl-L-alanyl-gamma-D-glutamyl-meso-2,6-diaminopimelate => UDP-N-acetylmuramoyl-L-alanyl-D-glutamyl-6-carboxy-L-lysyl-D-alanyl-D-alanine. ATP + UDP-N-acetylmuramoyl-L-alanyl-gamma-D-glutamyl-meso-2,6-diaminopimelate + D-Alanyl-D-alanine <=> ADP + Orthophosphate + UDP-N-acetylmuramoyl-L-alanyl-D-glutamyl-6-carboxy-L-lysyl-D-alanyl-D-alanine (R04617, EC 6.3.2.10). Catalysed by UDP-N-acetylmuramoyl-tripeptide--D-alanyl-D-alanine ligase: MTDW_03730.
L-Homoserine <=> L-Aspartate 4-semialdehyde. L-Homoserine + NAD+ <=> L-Aspartate 4-semialdehyde + NADH + H+ (R01773, EC 1.1.1.3). Catalysed by homoserine dehydrogenase: MTDW_16310.
L-Homoserine <=> L-Aspartate 4-semialdehyde. L-Homoserine + NADP+ <=> L-Aspartate 4-semialdehyde + NADPH + H+ (R01775, EC 1.1.1.3). Catalysed by homoserine dehydrogenase: MTDW_16310.

Modules complete in this genome
Lysine biosynthesis, succinyl-DAP pathway, aspartate => lysine (M00016)
